Zeatin biosynthesis in Cyanobium gracile (strain ATCC 27147 / PCC 6307)
Subsystem of Path2Models BMID000000142603, a genome-scale metabolic model of Cyanobium gracile (strain ATCC 27147 / PCC 6307). It holds 1 reaction and 1 gene.
The model assigns no subsystems; reactions are grouped by the KEGG pathway of their KEGG reaction, so a group may be only a fragment of its pathway. Arrows are two-way because the pipeline did not curate directions.

reaction | equation | compartment | EC | gene rule | PMID
MNXR59223_i: delta2-isopentenyl-diphosphate:tRNA isopentenyltransferase | Dimethylallyl diphosphate + polynucleotide <=> diphosphate(3-) + tRNA containing 6-isopentenyladenosine | intracellular | 2.5.1.75, 2.5.1.8 | Cyagr_2243 | -